Phenylobacterium-zucineum (paromita98/RECONSTRUCTION-OF-GENOME-SCALE-METABOLIC-MODEL): L-serine degradation
Organism: Phenylobacterium zucineum
3 reactions.

1. L-serine ammonia-lyase (rxn00165_c0), EC 4.3.1.17, 4.2.1.13
   L-Serine -> Pyruvate + NH3  (cytosol)
   KEGG R00220, R00223; MetaNetX MNXR104339

2. L-Serine hydro-lyase (deaminating) (rxn00426_c0), EC 4.3.1.17, 4.2.1.13
   L-Serine <-> H2O + Dehydroalanine  (cytosol)
   KEGG R00590; MetaNetX MNXR104344

3. 2-Aminoacrylate aminohydrolase (rxn14245_c0), EC 4.3.1.17, 4.2.1.13
   H2O + Dehydroalanine -> Pyruvate + NH3  (cytosol)
   KEGG R08698; MetaNetX MNXR94778